SRR9206394.asm1 (Gibbons-Lab/2021_microbiome_course_data): Transport, ABC system
Organism: an organism or community that the file does not name
6 reactions and 6 genes.
The model file names no subsystems; reactions are grouped by the subsystem or pathway that their identifiers have in BiGG, VMH, KEGG or MetaCyc, so a group may be only a fragment of its pathway.

1. GABA transport via ABC system  periplasm
   4-Aminobutanoate [periplasm] + ATP [cytosol] + H2O [cytosol] => 4-Aminobutanoate [cytosol] + ADP [cytosol] + H+ [cytosol] + Phosphate [cytosol]
   Genes: k141_51_233

2. L Alaninylglutamate  LalaLglu  transport via ABC system  periplasm
   L-alanine-L-glutamate [periplasm] + ATP [cytosol] + H2O [cytosol] => L-alanine-L-glutamate [cytosol] + ADP [cytosol] + H+ [cytosol] + Phosphate [cytosol]
   Genes: k141_40_104

3. Carnosine transport via ABC system  periplasm
   ATP [cytosol] + L-Carnosine [periplasm] + H2O [cytosol] => ADP [cytosol] + L-Carnosine [cytosol] + H+ [cytosol] + Phosphate [cytosol]
   Genes: k141_40_104

4. Phenylacetaldehyde transport via ABC system  periplasm
   ATP [cytosol] + H2O [cytosol] + Phenylacetaldehyde [periplasm] => ADP [cytosol] + H+ [cytosol] + Phenylacetaldehyde [cytosol] + Phosphate [cytosol]
   Genes: k141_59_8

5. Siroheme transport via ABC system  periplasm to cytosol
   ATP [cytosol] + H2O [cytosol] + Siroheme [periplasm] => ADP [cytosol] + H+ [cytosol] + Phosphate [cytosol] + Siroheme [cytosol]
   Genes: k141_93_145 and k141_95_13

6. Urea transport via ABC system (periplasm)
   ATP [cytosol] + H2O [cytosol] + Urea [periplasm] => ADP [cytosol] + H+ [cytosol] + Phosphate [cytosol] + Urea [cytosol]
   Genes: k141_34_44

Genes: k141_51_233, k141_40_104, k141_59_8, k141_93_145, k141_95_13, k141_34_44